fructan biosynthesis in Roseicyclus elongatus
Subsystem of Roseibacterium-elongatum (paromita98/RECONSTRUCTION-OF-GENOME-SCALE-METABOLIC-MODEL), a genome-scale metabolic model of Roseicyclus elongatus. It holds 3 reactions and 1 gene.

- 2 Sucrose ⇌ D-Glucose + 1F-beta-D-Fructosylsucrose in the cytosol. sucrose:sucrose 1'-beta-D-fructosyltransferase (EC 2.4.1.99), encoded by NZ_CP004372_1_2058122_2060854. KEGG R00015, R06135; MetaNetX MNXR106339.
- 2 Sucrose ⇌ 1F-beta-D-Fructosylsucrose + beta-D-Glucose in the cytosol. sucrose:sucrose 1'-beta-D-fructosyltransferase (EC 2.4.1.99), encoded by NZ_CP004372_1_2058122_2060854.
- 2 Sucrose ⇌ 1F-beta-D-Fructosylsucrose + ALPHA-D-GLUCOSE in the cytosol. sucrose:sucrose 1'-beta-D-fructosyltransferase (EC 2.4.1.99), encoded by NZ_CP004372_1_2058122_2060854.